Arabidopsis (sysbiolux/ISB705MetabolicNetworkModeling): Aminobenzoate degradation
Organism: Arabidopsis thaliana
11 reactions and 78 genes.
The model file names no subsystems; reactions are grouped by the subsystem or pathway that their identifiers have in BiGG, VMH, KEGG or MetaCyc, so a group may be only a fragment of its pathway.

1. 4-Nitrophenyl phosphate phosphohydrolase
   H2O + 4-Nitrophenyl phosphate -> H+ + Orthophosphate + 4-Nitrophenol  (cytoplasm)

2. 2,5-dichloro-2,5-cyclohexadiene-1,4-diol:NAD+ oxidoreductase
   H2O + NADP+ + Nitrite + p-Benzoquinone <-> H+ + Oxygen + NADPH + 4-Nitrophenol  (cytoplasm)
   Genes: YUC3 [AT1G04610]

3. 2,5-dichloro-2,5-cyclohexadiene-1,4-diol:NAD+ oxidoreductase
   2 H+ + Oxygen + 4-Nitrocatechol -> H2O + Nitrite + Benzene-1,2,4-triol  (cytoplasm)
   Genes: (CYP78A8 [AT1G01190] or CYP86A4 [AT1G01600] or CYP77B1 [AT1G11600] or CYP71A18 [AT1G11610] or CYP71B28 [AT1G13090] or CYP71B29 [AT1G13100] or CYP78A5 [AT1G13710] or CYP71A12 [AT2G30750] or CYP90D1 [AT3G13730] or CYP71B16 [AT3G26150] or CYP71B17 [AT3G26160] or CYP71B19 [AT3G26170] or CYP71B21 [AT3G26190] or CYP71B22 [AT3G26200] or CYP71B23 [AT3G26210] or CYP71B3 [AT3G26220] or CYP71B24 [AT3G26230] or CYP71B25 [AT3G26270] or CYP71B4 [AT3G26280] or CYP71B26 [AT3G26290] or CYP71B34 [AT3G26300] or CYP71B35 [AT3G26310] or CYP71B36 [AT3G26320] or PAD3 [AT3G26830] or BR6OX2 [AT3G30180] or CYP71B38 [AT3G44250] or CYP76G1 [AT3G52970] or CYP71B5 [AT3G53280] or CYP71B30P [AT3G53290] or CYP71B31 [AT3G53300] or CYP94D2 [AT3G56630] or CYP71A19 [AT4G13290] or CYP71A20 [AT4G13310] or CYP705A2 [AT4G15350] or CYP705A3 [AT4G15360] or CYP82C4 [AT4G31940] or CYP81H1 [AT4G37310] or CYP81D5 [AT4G37320] or CYP81D4 [AT4G37330] or CYP81D3 [AT4G37340] or CYP81D2 [AT4G37360] or CYP81D8 [AT4G37370] or CYP81F3 [AT4G37400] or CYP81F4 [AT4G37410] or CYP91A2 [AT4G37430] or CYP77A9 [AT5G04630] or CYP77A4 [AT5G04660] or CPD [AT5G05690] or CYP78A7 [AT5G09970] or CYP86B1 [AT5G23190] or CYP71A15 [AT5G24950] or CYP71A14 [AT5G24960] or CYP71B11 [AT5G25120] or CYP71B12 [AT5G25130] or CYP71B13 [AT5G25140] or CYP71B14 [AT5G25180] or CYP81D1 [AT5G36220] or BR6OX1 [AT5G38970] or CYP71A16 [AT5G42590] or CYP96A4 [AT5G52320] or CYP81F2 [AT5G57220] or CYP71B10 [AT5G57260] or CYP86A1 [AT5G58860]) or LYC [AT3G10230] or BT2 [AT3G48360] or DES-1-LIKE [AT4G04930] or FAH1 [AT4G36220] or ROT3 [AT4G36380] or CYP84A4 [AT5G04330] or BR6OX1 [AT5G38970] or LUT2 [AT5G57030]

4. Nitrile aminohydrolase
   2 H2O + Benzonitrile -> NH3 + Benzoate  (cytoplasm)
   Genes: NIT2 [AT3G44300] or NIT3 [AT3G44320] or NIT4 [AT5G22300]

5. Phenylphosphate synthase
   3 H+ + AMP + Orthophosphate + Phenolic phosphate -> H2O + ATP + Phenol  (cytoplasm)

6. shikimate:NAD+ 3-oxidoreductase
   H2O + p-Benzoquinone -> 2-Hydroxy-1,4-benzoquinone  (cytoplasm)
   Genes: AT1G18270 or (AT3G03330 and IBR1 [AT4G05530])

7. shikimate:NAD+ 3-oxidoreductase
   2-Hydroxy-1,4-benzoquinone -> Benzene-1,2,4-triol  (cytoplasm)
   Genes: AT1G18270 or (AT3G03330 and IBR1 [AT4G05530])

8. enzyme N6-(dihydrolipoyl)lysine:NAD+ oxidoreductase
   Oxygen + Phenylboronic acid -> Phenol + Boric acid  (cytoplasm)
   Genes: (CYP78A8 [AT1G01190] or CYP86A4 [AT1G01600] or CYP77B1 [AT1G11600] or CYP71A18 [AT1G11610] or CYP71B28 [AT1G13090] or CYP71B29 [AT1G13100] or CYP78A5 [AT1G13710] or CYP71A12 [AT2G30750] or CYP90D1 [AT3G13730] or CYP71B16 [AT3G26150] or CYP71B17 [AT3G26160] or CYP71B19 [AT3G26170] or CYP71B21 [AT3G26190] or CYP71B22 [AT3G26200] or CYP71B23 [AT3G26210] or CYP71B3 [AT3G26220] or CYP71B24 [AT3G26230] or CYP71B25 [AT3G26270] or CYP71B4 [AT3G26280] or CYP71B26 [AT3G26290] or CYP71B34 [AT3G26300] or CYP71B35 [AT3G26310] or CYP71B36 [AT3G26320] or PAD3 [AT3G26830] or BR6OX2 [AT3G30180] or CYP71B38 [AT3G44250] or CYP76G1 [AT3G52970] or CYP71B5 [AT3G53280] or CYP71B30P [AT3G53290] or CYP71B31 [AT3G53300] or CYP94D2 [AT3G56630] or CYP71A19 [AT4G13290] or CYP71A20 [AT4G13310] or CYP705A2 [AT4G15350] or CYP705A3 [AT4G15360] or CYP82C4 [AT4G31940] or CYP81H1 [AT4G37310] or CYP81D5 [AT4G37320] or CYP81D4 [AT4G37330] or CYP81D3 [AT4G37340] or CYP81D2 [AT4G37360] or CYP81D8 [AT4G37370] or CYP81F3 [AT4G37400] or CYP81F4 [AT4G37410] or CYP91A2 [AT4G37430] or CYP77A9 [AT5G04630] or CYP77A4 [AT5G04660] or CPD [AT5G05690] or CYP78A7 [AT5G09970] or CYP86B1 [AT5G23190] or CYP71A15 [AT5G24950] or CYP71A14 [AT5G24960] or CYP71B11 [AT5G25120] or CYP71B12 [AT5G25130] or CYP71B13 [AT5G25140] or CYP71B14 [AT5G25180] or CYP81D1 [AT5G36220] or BR6OX1 [AT5G38970] or CYP71A16 [AT5G42590] or CYP96A4 [AT5G52320] or CYP81F2 [AT5G57220] or CYP71B10 [AT5G57260] or CYP86A1 [AT5G58860]) or LYC [AT3G10230] or BT2 [AT3G48360] or DES-1-LIKE [AT4G04930] or FAH1 [AT4G36220] or ROT3 [AT4G36380] or CYP84A4 [AT5G04330] or BR6OX1 [AT5G38970] or LUT2 [AT5G57030]

9. aniline dioxygenase
   Oxygen + Aniline -> NH3 + Catechol  (cytoplasm)
   Genes: (CYP78A8 [AT1G01190] or CYP86A4 [AT1G01600] or CYP77B1 [AT1G11600] or CYP71A18 [AT1G11610] or CYP71B28 [AT1G13090] or CYP71B29 [AT1G13100] or CYP78A5 [AT1G13710] or CYP71A12 [AT2G30750] or CYP90D1 [AT3G13730] or CYP71B16 [AT3G26150] or CYP71B17 [AT3G26160] or CYP71B19 [AT3G26170] or CYP71B21 [AT3G26190] or CYP71B22 [AT3G26200] or CYP71B23 [AT3G26210] or CYP71B3 [AT3G26220] or CYP71B24 [AT3G26230] or CYP71B25 [AT3G26270] or CYP71B4 [AT3G26280] or CYP71B26 [AT3G26290] or CYP71B34 [AT3G26300] or CYP71B35 [AT3G26310] or CYP71B36 [AT3G26320] or PAD3 [AT3G26830] or BR6OX2 [AT3G30180] or CYP71B38 [AT3G44250] or CYP76G1 [AT3G52970] or CYP71B5 [AT3G53280] or CYP71B30P [AT3G53290] or CYP71B31 [AT3G53300] or CYP94D2 [AT3G56630] or CYP71A19 [AT4G13290] or CYP71A20 [AT4G13310] or CYP705A2 [AT4G15350] or CYP705A3 [AT4G15360] or CYP82C4 [AT4G31940] or CYP81H1 [AT4G37310] or CYP81D5 [AT4G37320] or CYP81D4 [AT4G37330] or CYP81D3 [AT4G37340] or CYP81D2 [AT4G37360] or CYP81D8 [AT4G37370] or CYP81F3 [AT4G37400] or CYP81F4 [AT4G37410] or CYP91A2 [AT4G37430] or CYP77A9 [AT5G04630] or CYP77A4 [AT5G04660] or CPD [AT5G05690] or CYP78A7 [AT5G09970] or CYP86B1 [AT5G23190] or CYP71A15 [AT5G24950] or CYP71A14 [AT5G24960] or CYP71B11 [AT5G25120] or CYP71B12 [AT5G25130] or CYP71B13 [AT5G25140] or CYP71B14 [AT5G25180] or CYP81D1 [AT5G36220] or BR6OX1 [AT5G38970] or CYP71A16 [AT5G42590] or CYP96A4 [AT5G52320] or CYP81F2 [AT5G57220] or CYP71B10 [AT5G57260] or CYP86A1 [AT5G58860]) or LYC [AT3G10230] or BT2 [AT3G48360] or DES-1-LIKE [AT4G04930] or FAH1 [AT4G36220] or ROT3 [AT4G36380] or CYP84A4 [AT5G04330] or BR6OX1 [AT5G38970] or LUT2 [AT5G57030]

10. nitrobenzene 1,2-dioxygenase
   H+ + Oxygen + Nitrobenzene -> Nitrite + Catechol  (cytoplasm)
   Genes: (CYP78A8 [AT1G01190] or CYP86A4 [AT1G01600] or CYP77B1 [AT1G11600] or CYP71A18 [AT1G11610] or CYP71B28 [AT1G13090] or CYP71B29 [AT1G13100] or CYP78A5 [AT1G13710] or CYP71A12 [AT2G30750] or CYP90D1 [AT3G13730] or CYP71B16 [AT3G26150] or CYP71B17 [AT3G26160] or CYP71B19 [AT3G26170] or CYP71B21 [AT3G26190] or CYP71B22 [AT3G26200] or CYP71B23 [AT3G26210] or CYP71B3 [AT3G26220] or CYP71B24 [AT3G26230] or CYP71B25 [AT3G26270] or CYP71B4 [AT3G26280] or CYP71B26 [AT3G26290] or CYP71B34 [AT3G26300] or CYP71B35 [AT3G26310] or CYP71B36 [AT3G26320] or PAD3 [AT3G26830] or BR6OX2 [AT3G30180] or CYP71B38 [AT3G44250] or CYP76G1 [AT3G52970] or CYP71B5 [AT3G53280] or CYP71B30P [AT3G53290] or CYP71B31 [AT3G53300] or CYP94D2 [AT3G56630] or CYP71A19 [AT4G13290] or CYP71A20 [AT4G13310] or CYP705A2 [AT4G15350] or CYP705A3 [AT4G15360] or CYP82C4 [AT4G31940] or CYP81H1 [AT4G37310] or CYP81D5 [AT4G37320] or CYP81D4 [AT4G37330] or CYP81D3 [AT4G37340] or CYP81D2 [AT4G37360] or CYP81D8 [AT4G37370] or CYP81F3 [AT4G37400] or CYP81F4 [AT4G37410] or CYP91A2 [AT4G37430] or CYP77A9 [AT5G04630] or CYP77A4 [AT5G04660] or CPD [AT5G05690] or CYP78A7 [AT5G09970] or CYP86B1 [AT5G23190] or CYP71A15 [AT5G24950] or CYP71A14 [AT5G24960] or CYP71B11 [AT5G25120] or CYP71B12 [AT5G25130] or CYP71B13 [AT5G25140] or CYP71B14 [AT5G25180] or CYP81D1 [AT5G36220] or BR6OX1 [AT5G38970] or CYP71A16 [AT5G42590] or CYP96A4 [AT5G52320] or CYP81F2 [AT5G57220] or CYP71B10 [AT5G57260] or CYP86A1 [AT5G58860]) or LYC [AT3G10230] or BT2 [AT3G48360] or DES-1-LIKE [AT4G04930] or FAH1 [AT4G36220] or ROT3 [AT4G36380] or CYP84A4 [AT5G04330] or BR6OX1 [AT5G38970] or LUT2 [AT5G57030]

11. nitrobenzene 1,2-dioxygenase
   o-Hydroxylaminobenzoate <-> 3-Hydroxyanthranilate  (cytoplasm)
   Genes: RGP1 [AT3G02230]